# Cardiolipin Biosynthesis CL(i-12:0/a-13:0/a-13:0/a-17:0)[rac] (SMP0589110)

Organism: Rattus norvegicus
Category: Metabolite Pathway / Metabolic
Propagated by homology from SMP0356518

## Description
Cardiolipin (CL) is an important component of the inner mitochondrial membrane where it constitutes about 20% of the total lipid composition. It is essential for the optimal function of numerous enzymes that are involved in mitochondrial energy metabolism (Wikipedia). Cardiolipin biosynthesis occurs mainly in the mitochondria, but there also exists an alternative synthesis route for CDP-diacylglycerol that takes place in the endoplasmic reticulum. This second route may supplement this pathway. All membrane-localized enzymes are coloured dark green in the image. First, dihydroxyacetone phosphate (or glycerone phosphate) from glycolysis is used by the cytosolic enzyme glycerol-3-phosphate dehydrogenase [NAD(+)] to synthesize sn-glycerol 3-phosphate. Second, the mitochondrial outer membrane enzyme glycerol-3-phosphate acyltransferase esterifies an acyl-group to the sn-1 position of sn-glycerol 3-phosphate to form 1-acyl-sn-glycerol 3-phosphate (lysophosphatidic acid or LPA). Third, the enzyme 1-acyl-sn-glycerol-3-phosphate acyltransferase converts LPA into phosphatidic acid (PA or 1,2-diacyl-sn-glycerol 3-phosphate) by esterifying an acyl-group to the sn-2 position of the glycerol backbone. PA is then transferred to the inner mitochondrial membrane to continue cardiolipin synthesis. Fourth, magnesium-dependent phosphatidate cytidylyltransferase catalyzes the conversion of PA into CDP-diacylglycerol. Fifth, CDP-diacylglycerol--glycerol-3-phosphate 3-phosphatidyltransferase synthesizes phosphatidylglycerophosphate (PGP). Sixth, phosphatidylglycerophosphatase and protein-tyrosine phosphatase dephosphorylates PGP to form phosphatidylglycerol (PG). Last, cardiolipin synthase catalyzes the synthesis of cardiolipin by transferring a phosphatidyl group from a second CDP-diacylglycerol to PG. It requires a divalent metal cation cofactor.

## References
PMID 15057822, PMID 22673903, PMID 15489334, PMID 15632090